Exopolysaccharide biosynthesis - Sphingobium sp. SYK-6
KEGG pathway ssy00543
Organism: Sphingobium sp. SYK-6 (Prokaryotes > Bacteria > Alphaproteobacteria > Sphingobium)
The steps and any description are KEGG's general ones. This genome's genes are matched to them by orthology.
Class: Metabolism > Glycan biosynthesis and metabolism

Genes:
- cysE (SLG_08850): serine O-acetyltransferase [K00640; EC 2.3.1.30]
- SLG_34250: conserved hypothetical protein [K00640; EC 2.3.1.30]
- SLG_20470: colanic acid/amylovoran/stewartan biosynthesis glycosyltransferase WcaL/AmsK/CpsK [K16703; EC 2.4.-.-]
